One subsystem of EMBL GEMs Eggerthia catenaformis OT 569 DSM 20559, a genome-scale metabolic model of Eggerthia catenaformis OT 569 DSM 20559: 17 reactions and 25 genes.
The model file names no subsystems; reactions are grouped by the subsystem or pathway that their identifiers have in BiGG, VMH, KEGG or MetaCyc, so a group may be only a fragment of its pathway.

1. Alcohol dehydrogenase (ethanol, NADP), EC 1.1.1.1, 1.1.1.184, 1.1.1.2
   Ethanol + NADP+ <=> Acetaldehyde + H+ + NADPH  (cytosol)
   Genes: HMPREF9943_RS06635 [WP_004803270_1]

2. Enolase, EC 4.2.1.11
   D-Glycerate 2-phosphate <=> H2O + Phosphoenolpyruvate  (cytosol)
   Genes: eno [WP_004801747_1]

3. Pyruvate kinase, EC 2.7.1.40
   ADP + H+ + Phosphoenolpyruvate => ATP + Pyruvate  (cytosol)
   Genes: pyk [WP_004801933_1]

4. Phosphoglycerate mutase, EC 5.4.2.12
   D-Glycerate 2-phosphate <=> 3-Phospho-D-glycerate  (cytosol)
   Genes: HMPREF9943_RS01575 [WP_004801428_1] or HMPREF9943_RS03175 [WP_004801953_1] or gpmI [WP_004803242_1] or gpmA [WP_040402633_1]

5. Phosphoglycerate kinase, EC 2.7.2.3
   3-Phospho-D-glycerate + ATP <=> 3-Phospho-D-glyceroyl phosphate + ADP  (cytosol)
   Genes: HMPREF9943_RS06605 [WP_004803260_1]

6. Glyceraldehyde-3-phosphate dehydrogenase, EC 1.2.1.59
   Glyceraldehyde 3-phosphate + NAD+ + Phosphate <=> 3-Phospho-D-glyceroyl phosphate + H+ + NADH  (cytosol)
   Genes: gap [WP_004801264_1]

7. Fructose-bisphosphate aldolase, EC 4.1.2.13
   D-Fructose 1,6-bisphosphate <=> Dihydroxyacetone phosphate + Glyceraldehyde 3-phosphate  (cytosol)
   Genes: fba [WP_004803034_1]

8. Triose-phosphate isomerase, EC 5.3.1.1
   Dihydroxyacetone phosphate <=> Glyceraldehyde 3-phosphate  (cytosol)
   Genes: HMPREF9943_RS06605 [WP_004803260_1] or tpiA [WP_004803261_1]

9. Glucose-6-phosphate phosphatase, EC 3.1.3.9
   D-Glucose 6-phosphate + H2O => D-Glucose + Phosphate  (cytosol)
   Genes: HMPREF9943_RS07035 [WP_004803434_1] or WP_040402901.1

10. Hexokinase (D-glucose:ATP), EC 2.7.1.2
   ATP + D-Glucose => ADP + D-Glucose 6-phosphate + H+  (cytosol)
   Genes: HMPREF9943_RS02725 [WP_004801769_1]

11. Glucose-6-phosphate isomerase, EC 5.3.1.9
   D-Glucose 6-phosphate <=> D-Fructose 6-phosphate  (cytosol)
   Genes: HMPREF9943_RS08125 [WP_004803841_1]

12. Phosphofructokinase, EC 2.7.1.11
   ATP + D-Fructose 6-phosphate => ADP + D-Fructose 1,6-bisphosphate + H+  (cytosol)
   Genes: pfkA [WP_004801931_1] or HMPREF9943_RS07415 [WP_004803580_1]

13. 1,4-alpha-glucan branching enzyme (glycogen -> bglycogen), EC 2.4.1.18
   Glycogen => Branching glycogen  (cytosol)
   Genes: glgB [WP_004803195_1]

14. Glycogen phosphorylase, EC 2.4.1.1
   Branching glycogen + Phosphate => D-Glucose 1-phosphate  (cytosol)
   Genes: HMPREF9943_RS00815 [WP_004801172_1]

15. Glucose-1-phosphate adenylyltransferase, EC 2.7.7.27
   ATP + D-Glucose 1-phosphate + H+ => ADPglucose + Diphosphate  (cytosol)
   Genes: HMPREF9943_RS06910 [WP_004803380_1] or glgD [WP_004803381_1]

16. Glycogen synthase (ADPGlc), EC 2.4.1.21
   ADPglucose => ADP + Glycogen + H+  (cytosol)
   Genes: HMPREF9943_RS05265 [WP_004802785_1] or glgA [WP_004803382_1]

17. Glycogen phosphorylase
   Glycogen + Phosphate => D-Glucose 1-phosphate  (cytosol)
   Genes: HMPREF9943_RS00815 [WP_004801172_1] or HMPREF9943_RS00845 [WP_004801178_1] or glgB [WP_004803195_1] or HMPREF9943_RS06310 [WP_004803196_1]

Subsystem: Glycolysis / Gluconeogenesis